AGORA2 Intestinimonas nov ERR171285: Fatty acid synthesis
Organism: Intestinimonas nov ERR171285
106 reactions and 15 genes.
Reactions are grouped by the subsystem they have in other AGORA2 strains.

1. 3-hydroxyacyl-CoA dehydratase (3-hydroxyisobutyryl-CoA) (ECOAH12), EC 4.2.1.17
   2-Methylprop-2-enoyl-CoA + Water → (S)-3-Hydroxyisobutyryl-CoA  (cytoplasm)
   Genes: ERR171285.contigs.RAST.CDS.1857 or ERR171285.contigs.RAST.CDS.3162
   MetaNetX MNXR32870

2. 3-hydroxyacyl-CoA ((R)-3-hydroxybutanoyl-CoA) (ECOAH1R), EC 4.2.1.55
   (R)-3-hydroxybutanoyl-CoA(4-) ⇌ crotonoyl-CoA(4-) + Water  (cytoplasm)
   Genes: ERR171285.contigs.RAST.CDS.3133 or ERR171285.contigs.RAST.CDS.3108 or ERR171285.contigs.RAST.CDS.176 or ERR171285.contigs.RAST.CDS.220
   MetaNetX MNXR154

3. 3-hydroxyacyl-CoA dehydratase (3-hydroxybutanoyl-CoA) (ECOAH1), EC 4.2.1.17
   (S)-3-hydroxybutanoyl-CoA(4-) ⇌ crotonoyl-CoA(4-) + Water  (cytoplasm)
   Genes: ERR171285.contigs.RAST.CDS.3162 or ERR171285.contigs.RAST.CDS.1857
   MetaNetX MNXR1863

4. 2-Methylprop-2-enoyl-CoA (2-Methylbut-2-enoyl-CoA) (ECOAH9), EC 4.2.1.17
   2-methylcrotonoyl-CoA(4-) + Water ⇌ (2S,3S)-3-hydroxy-2-methylbutanoyl-CoA(4-)  (cytoplasm)
   Genes: ERR171285.contigs.RAST.CDS.3162 or ERR171285.contigs.RAST.CDS.1857
   MetaNetX MNXR1873

5. 3-hydroxyacyl-CoA dehydrogenase (2-Methylacetoacetyl-CoA) (HACD9), EC 1.1.1.35
   (2S,3S)-3-hydroxy-2-methylbutanoyl-CoA(4-) + Nicotinamide adenine dinucleotide ⇌ 2-methylacetoacetyl-CoA(4-) + proton + Nicotinamide adenine dinucleotide - reduced  (cytoplasm)
   Genes: unknown gene and ERR171285.contigs.RAST.CDS.3107
   MetaNetX MNXR2909

6. Fatty-Acid- Coenzyme A Ligase (Tetradecanoate) (FACOAL140i), EC 6.2.1.3
   ATP + Coenzyme A + tetradecanoate (n-C14:0) → AMP + Diphosphate + Tetradecanoyl-CoA (n-C14:0CoA)  (cytoplasm)
   Genes: ERR171285.contigs.RAST.CDS.771 or ERR171285.contigs.RAST.CDS.802 or ERR171285.contigs.RAST.CDS.3155

7. C160 Fatty Acid Activation (FACOAL160i), EC 6.2.1.3
   ATP + Coenzyme A + Hexadecanoate (n-C16:0) → AMP + Palmitoyl-CoA (n-C16:0CoA) + Diphosphate  (cytoplasm)
   Genes: ERR171285.contigs.RAST.CDS.771 or ERR171285.contigs.RAST.CDS.3155 or ERR171285.contigs.RAST.CDS.802

8. Fatty-Acid- Coenzyme A Ligase (Hexadecenoate) (FACOAL161)
   ATP + Coenzyme A + Hexadecenoate (n-C16:1) ⇌ AMP + Hexadecenoyl-CoA (n-C16:1CoA) + Diphosphate  (cytoplasm)
   Genes: ERR171285.contigs.RAST.CDS.771 or ERR171285.contigs.RAST.CDS.3155 or ERR171285.contigs.RAST.CDS.802
   MetaNetX MNXR99156

9. C180 Fatty Acid Activation (FACOAL180i), EC 6.2.1.3
   ATP + Coenzyme A + octadecanoate (n-C18:0) → AMP + Diphosphate + Stearoyl-CoA (n-C18:0CoA)  (cytoplasm)
   Genes: ERR171285.contigs.RAST.CDS.802 or ERR171285.contigs.RAST.CDS.3155 or ERR171285.contigs.RAST.CDS.771

10. C181 Fatty Acid Activation (FACOAL181i), EC 6.2.1.3
   ATP + Coenzyme A + octadecenoate (n-C18:1) → AMP + Octadecenoyl-CoA (n-C18:1CoA) + Diphosphate  (cytoplasm)
   Genes: ERR171285.contigs.RAST.CDS.802 or ERR171285.contigs.RAST.CDS.3155 or ERR171285.contigs.RAST.CDS.771

11. fatty-acid--CoA ligase (ANTEISO15) (FACOALAI15), EC 6.2.1.3
   ATP + Coenzyme A + Fatty acid (Anteiso-C15:0) ⇌ fa4coa,Anteiso-C15:0 CoA Anteisopentadecanoyl-CoA + AMP + Diphosphate  (cytoplasm)
   Genes: ERR171285.contigs.RAST.CDS.771 or ERR171285.contigs.RAST.CDS.3155 or ERR171285.contigs.RAST.CDS.802
   MetaNetX MNXR27602

12. fatty-acid--CoA ligase (ANTEISO17) (FACOALAI17), EC 6.2.1.3
   ATP + Coenzyme A + Fatty acid (Anteiso-C17:0) ⇌ fa12coa,Anteiso-C17:0 CoA Anteisoheptadecanoyl-CoA + AMP + Diphosphate  (cytoplasm)
   Genes: ERR171285.contigs.RAST.CDS.802 or ERR171285.contigs.RAST.CDS.3155 or ERR171285.contigs.RAST.CDS.771
   MetaNetX MNXR27605

13. fatty-acid--CoA ligase (ISO14) (FACOALI14), EC 6.2.1.3
   ATP + Coenzyme A + Fatty acid (Iso-C14:0) ⇌ AMP + fa1coa,Iso-C14:0 CoA Isotetradecanoyl-CoA + Diphosphate  (cytoplasm)
   Genes: ERR171285.contigs.RAST.CDS.771 or ERR171285.contigs.RAST.CDS.3155 or ERR171285.contigs.RAST.CDS.802
   MetaNetX MNXR27601

14. fatty-acid--CoA ligase (ISO15) (FACOALI15), EC 6.2.1.3
   ATP + Coenzyme A + Fatty acid (Iso-C15:0) ⇌ AMP + fa3coa,Iso-C15:0 CoA Isopentadecanoyl-CoA + Diphosphate  (cytoplasm)
   Genes: ERR171285.contigs.RAST.CDS.771 or ERR171285.contigs.RAST.CDS.802 or ERR171285.contigs.RAST.CDS.3155
   MetaNetX MNXR27603

15. fatty-acid--CoA ligase (ISO16) (FACOALI16), EC 6.2.1.3
   ATP + Coenzyme A + Fatty acid (iso-C16:0) ⇌ AMP + fa6coa,Iso-C16:0 CoA Isohexadecanoyl-CoA + Diphosphate  (cytoplasm)
   Genes: ERR171285.contigs.RAST.CDS.771 or ERR171285.contigs.RAST.CDS.3155 or ERR171285.contigs.RAST.CDS.802
   MetaNetX MNXR27604

16. fatty-acid--CoA ligase (ISO17) (FACOALI17), EC 6.2.1.3
   ATP + Coenzyme A + Fatty acid (Iso-C17:0) ⇌ AMP + fa11coa, Iso-C17:0 CoA Isoheptadecanoyl-CoA + Diphosphate  (cytoplasm)
   Genes: ERR171285.contigs.RAST.CDS.802 or ERR171285.contigs.RAST.CDS.3155 or ERR171285.contigs.RAST.CDS.771
   MetaNetX MNXR27606

17. 3-hydroxyacyl-CoA dehydrogenase (acetoacetyl-CoA) (HACD1), EC 1.1.1.35
   Acetoacetyl-CoA + proton + Nicotinamide adenine dinucleotide - reduced ⇌ (S)-3-hydroxybutanoyl-CoA(4-) + Nicotinamide adenine dinucleotide  (cytoplasm)
   Genes: unknown gene and ERR171285.contigs.RAST.CDS.3107
   MetaNetX MNXR2899

18. 3-hydroxyacyl-CoA dehydrogenase (3-oxohexanoyl-CoA) (HACD2), EC 1.1.1.35
   3-Oxohexanoyl-CoA + proton + Nicotinamide adenine dinucleotide - reduced ⇌ (S)-3-Hydroxyhexanoyl-CoA + Nicotinamide adenine dinucleotide  (cytoplasm)
   Genes: unknown gene and ERR171285.contigs.RAST.CDS.3107
   MetaNetX MNXR2901

19. 3-hydroxyacyl-CoA dehydrogenase (3-oxooctanoyl-CoA) (HACD3), EC 1.1.1.35
   3-Oxooctanoyl-CoA + proton + Nicotinamide adenine dinucleotide - reduced ⇌ (S)-3-Hydroxyoctanoyl-CoA + Nicotinamide adenine dinucleotide  (cytoplasm)
   Genes: unknown gene and ERR171285.contigs.RAST.CDS.3107
   MetaNetX MNXR2902

20. 3-hydroxyacyl-CoA dehydratase (3-hydroxyoctanoyl-CoA) (ECOAH3), EC 4.2.1.17
   (S)-3-Hydroxyoctanoyl-CoA ⇌ Water + trans-Oct-2-enoyl-CoA  (cytoplasm)
   Genes: ERR171285.contigs.RAST.CDS.3162 or ERR171285.contigs.RAST.CDS.1857
   MetaNetX MNXR1867

21. 3-hydroxyacyl-CoA dehydrogenase (3-oxodecanoyl-CoA) (HACD4), EC 1.1.1.35
   3-Oxodecanoyl-CoA + proton + Nicotinamide adenine dinucleotide - reduced ⇌ (S)-3-Hydroxydecanoyl-CoA + Nicotinamide adenine dinucleotide  (cytoplasm)
   Genes: ERR171285.contigs.RAST.CDS.3107 and unknown gene
   MetaNetX MNXR2903

22. 3-hydroxyacyl-CoA dehydratase (3-hydroxydecanoyl-CoA) (ECOAH4), EC 4.2.1.17
   (S)-3-Hydroxydecanoyl-CoA ⇌ trans-Dec-2-enoyl-CoA + Water  (cytoplasm)
   Genes: ERR171285.contigs.RAST.CDS.1857 or ERR171285.contigs.RAST.CDS.3162
   MetaNetX MNXR1868

23. 3-hydroxyacyl-CoA dehydrogenase (3-oxododecanoyl-CoA) (HACD5), EC 1.1.1.35
   3-Oxododecanoyl-CoA + proton + Nicotinamide adenine dinucleotide - reduced ⇌ (S)-3-Hydroxydodecanoyl-CoA + Nicotinamide adenine dinucleotide  (cytoplasm)
   Genes: unknown gene and ERR171285.contigs.RAST.CDS.3107
   MetaNetX MNXR2904

24. 3-hydroxyacyl-CoA dehydratase (3-hydroxydodecanoyl-CoA) (ECOAH5), EC 4.2.1.17
   (S)-3-Hydroxydodecanoyl-CoA ⇌ trans-Dodec-2-enoyl-CoA + Water  (cytoplasm)
   Genes: ERR171285.contigs.RAST.CDS.3162 or ERR171285.contigs.RAST.CDS.1857
   MetaNetX MNXR1869

25. 3-hydroxyacyl-CoA dehydrogenase (3-oxotetradecanoyl-CoA) (HACD6), EC 1.1.1.35
   3-Oxotetradecanoyl-CoA + proton + Nicotinamide adenine dinucleotide - reduced ⇌ (S)-3-Hydroxytetradecanoyl-CoA + Nicotinamide adenine dinucleotide  (cytoplasm)
   Genes: ERR171285.contigs.RAST.CDS.3107 and unknown gene
   MetaNetX MNXR2905

26. 3-hydroxyacyl-CoA dehydratase (3-hydroxytetradecanoyl-CoA) (ECOAH6), EC 4.2.1.17
   (S)-3-Hydroxytetradecanoyl-CoA ⇌ Water + trans-Tetradec-2-enoyl-CoA  (cytoplasm)
   Genes: ERR171285.contigs.RAST.CDS.3162 or ERR171285.contigs.RAST.CDS.1857
   MetaNetX MNXR1870

27. 3-hydroxyacyl-CoA dehydrogenase (3-oxohexadecanoyl-CoA) (HACD7), EC 1.1.1.35
   3-oxopalmitoyl-CoA(4-) + proton + Nicotinamide adenine dinucleotide - reduced ⇌ (S)-3-Hydroxyhexadecanoyl-CoA + Nicotinamide adenine dinucleotide  (cytoplasm)
   Genes: ERR171285.contigs.RAST.CDS.3107 and unknown gene
   MetaNetX MNXR2906

28. 3-hydroxyacyl-CoA dehydratase (3-hydroxyhexadecanoyl-CoA) (ECOAH7), EC 4.2.1.17
   (S)-3-Hydroxyhexadecanoyl-CoA ⇌ Water + trans-Hexadec-2-enoyl-CoA  (cytoplasm)
   Genes: ERR171285.contigs.RAST.CDS.3162 or ERR171285.contigs.RAST.CDS.1857
   MetaNetX MNXR1871

29. 3-hydroxyadipyl-CoA dehydrogenase (NADH) (HADPCOADH3), EC 1.1.1.35
   (3S)-3-Hydroxyadipyl-CoA + Nicotinamide adenine dinucleotide → proton + Nicotinamide adenine dinucleotide - reduced + 3-Oxoadipyl-CoA  (cytoplasm)
   Genes: unknown gene and ERR171285.contigs.RAST.CDS.3107
   MetaNetX MNXR60328

30. 10-methyl-3-hydroxy-dodecanoyl-ACP hydro-lyase (3HAD10M12), EC 4.2.1.59
   10-methyl-3-hydroxy-dodecanoyl-ACP → 10-methyl-trans-dodec-2-enoyl-ACP + Water  (cytoplasm)
   MetaNetX MNXR27647

31. 10mtddec2eACP[c][e]:nad[c]P+ oxidoreductase (A-specific) (EAR10M12), EC 1.3.1.10
   10-methyl-trans-dodec-2-enoyl-ACP + proton + Nicotinamide adenine dinucleotide phosphate - reduced → 10-methyl-dodecanoyl-ACP + Nicotinamide adenine dinucleotide phosphate  (cytoplasm)
   MetaNetX MNXR27648

32. 10-methyl-dodecanoyl-ACPmalonyl-[acyl-carrier-protein] C-acyltransferase (decarboxylating) (3OAS10M12), EC 2.3.1.41
   10-methyl-dodecanoyl-ACP + proton + Malonyl-[acyl-carrier protein] → 12-methyl-3-oxo-tetra-decanoyl-ACP + acyl carrier protein + Carbon dioxide  (cytoplasm)
   Genes: ERR171285.contigs.RAST.CDS.2383 and ERR171285.contigs.RAST.CDS.2387
   MetaNetX MNXR47558

33. 12-methyl-3-oxo-tetra-decanoyl-ACPNADP+ oxidoreductase (3OAR12M14), EC 1.1.1.100
   12-methyl-3-oxo-tetra-decanoyl-ACP + proton + Nicotinamide adenine dinucleotide phosphate - reduced ⇌ 12-methyl-3-hydroxy-tetra-decanoyl-ACP + Nicotinamide adenine dinucleotide phosphate  (cytoplasm)
   Genes: ERR171285.contigs.RAST.CDS.467 or ERR171285.contigs.RAST.CDS.3111 or ERR171285.contigs.RAST.CDS.2384
   MetaNetX MNXR27650

34. 12-methyl-3-hydroxy-tetra-decanoyl-ACP hydro-lyase (3HAD12M14), EC 4.2.1.59
   12-methyl-3-hydroxy-tetra-decanoyl-ACP → 12-methyl-trans-tetra-dec-2-enoyl-ACP + Water  (cytoplasm)
   MetaNetX MNXR27651

35. 12-methyl-trans-tetra-dec-2-enoyl-ACPNAD+ oxidoreductase (A-specific) (EAR12M14x), EC 1.3.1.9
   12-methyl-trans-tetra-dec-2-enoyl-ACP + proton + Nicotinamide adenine dinucleotide - reduced → 12-methyl-tetra-decanoyl-ACP + Nicotinamide adenine dinucleotide  (cytoplasm)
   MetaNetX MNXR27711

36. 12-methyl-tetra-decanoyl-ACPmalonyl-[acyl-carrier-protein] C-acyltransferase (decarboxylating) (3OAS12M14), EC 2.3.1.41
   12-methyl-tetra-decanoyl-ACP + proton + Malonyl-[acyl-carrier protein] → 14-methyl-3-oxo-hexa-decanoyl-ACP + acyl carrier protein + Carbon dioxide  (cytoplasm)
   Genes: ERR171285.contigs.RAST.CDS.2383 and ERR171285.contigs.RAST.CDS.2387
   MetaNetX MNXR47559

37. 14-methyl-3-oxo-hexa-decanoyl-ACPNADP+ oxidoreductase (3OAR14M16), EC 1.1.1.100
   14-methyl-3-oxo-hexa-decanoyl-ACP + proton + Nicotinamide adenine dinucleotide phosphate - reduced ⇌ 14-methyl-3-hydroxy-hexa-decanoyl-ACP + Nicotinamide adenine dinucleotide phosphate  (cytoplasm)
   Genes: ERR171285.contigs.RAST.CDS.2384 or ERR171285.contigs.RAST.CDS.3111 or ERR171285.contigs.RAST.CDS.467
   MetaNetX MNXR27654

38. 14-methyl-3-hydroxy-hexa-decanoyl-ACP hydro-lyase (3HAD14M16), EC 4.2.1.59
   14-methyl-3-hydroxy-hexa-decanoyl-ACP → 14-methyl-trans-hexa-dec-2-enoyl-ACP + Water  (cytoplasm)
   MetaNetX MNXR27655

39. 14mtpalm2eACP[c][e]:nad[c]P+ oxidoreductase (A-specific) (EAR14M16), EC 1.3.1.10
   14-methyl-trans-hexa-dec-2-enoyl-ACP + proton + Nicotinamide adenine dinucleotide phosphate - reduced → 14-methyl-hexa-decanoyl-ACP + Nicotinamide adenine dinucleotide phosphate  (cytoplasm)
   MetaNetX MNXR27656

40. Fatty-acyl-ACP synthase (n-C14:0ACP), reversed (FAS140ACPrev)
   acyl carrier protein + Carbon dioxide + Water + Myristoyl-ACP (n-C14:0ACP) + 2 Nicotinamide adenine dinucleotide phosphate → Dodecanoyl-ACP (n-C12:0ACP) + 3 proton + Malonyl-[acyl-carrier protein] + 2 Nicotinamide adenine dinucleotide phosphate - reduced  (cytoplasm)
   MetaNetX MNXR55397

41. 3-oxoacyl-[acyl-carrier-protein] synthase (n-C14:0) (3OAS140), EC 2.3.1.41
   Dodecanoyl-ACP (n-C12:0ACP) + proton + Malonyl-[acyl-carrier protein] → 3-Oxotetradecanoyl-[acyl-carrier protein] + acyl carrier protein + Carbon dioxide  (cytoplasm)
   Genes: ERR171285.contigs.RAST.CDS.2383 and ERR171285.contigs.RAST.CDS.2387
   MetaNetX MNXR81382

42. 3-oxoacyl-[acyl-carrier-protein] reductase (n-C14:0) (3OAR140), EC 1.1.1.100
   3-Oxotetradecanoyl-[acyl-carrier protein] + proton + Nicotinamide adenine dinucleotide phosphate - reduced ⇌ (R)-3-Hydroxytetradecanoyl-[acyl-carrier protein] + Nicotinamide adenine dinucleotide phosphate  (cytoplasm)
   Genes: ERR171285.contigs.RAST.CDS.2384 or ERR171285.contigs.RAST.CDS.467 or ERR171285.contigs.RAST.CDS.3111
   MetaNetX MNXR68185

43. 3-oxoacyl-[acyl-carrier-protein] synthase (n-C10:0) (3OAS100), EC 2.3.1.41
   proton + Malonyl-[acyl-carrier protein] + Octanoyl-ACP (n-C8:0ACP) → 3-Oxodecanoyl-[acyl-carrier protein] + acyl carrier protein + Carbon dioxide  (cytoplasm)
   Genes: ERR171285.contigs.RAST.CDS.2387 and ERR171285.contigs.RAST.CDS.2383
   MetaNetX MNXR81380

44. 3-oxoacyl-[acyl-carrier-protein] reductase (n-C10:0) (3OAR100), EC 1.1.1.100
   3-Oxodecanoyl-[acyl-carrier protein] + proton + Nicotinamide adenine dinucleotide phosphate - reduced ⇌ (R)-3-Hydroxydecanoyl-[acyl-carrier protein] + Nicotinamide adenine dinucleotide phosphate  (cytoplasm)
   Genes: ERR171285.contigs.RAST.CDS.2384 or ERR171285.contigs.RAST.CDS.3111 or ERR171285.contigs.RAST.CDS.467
   MetaNetX MNXR68183

45. 10-methyl-undecanoyl-ACPmalonyl-[acyl-carrier-protein] C-acyltransferase (decarboxylating) (3OAS10M11), EC 2.3.1.41
   10-methyl-undecanoyl-ACP + proton + Malonyl-[acyl-carrier protein] → 12-methyl-3-oxo-tridecanoyl-ACP + acyl carrier protein + Carbon dioxide  (cytoplasm)
   Genes: ERR171285.contigs.RAST.CDS.2387 and ERR171285.contigs.RAST.CDS.2383
   MetaNetX MNXR47572

46. 12-methyl-3-oxo-tridecanoyl-ACPNADP+ oxidoreductase (3OAR12M13), EC 1.1.1.100
   12-methyl-3-oxo-tridecanoyl-ACP + proton + Nicotinamide adenine dinucleotide phosphate - reduced ⇌ 12-methyl-3-hydroxy-tridecanoyl-ACP + Nicotinamide adenine dinucleotide phosphate  (cytoplasm)
   Genes: ERR171285.contigs.RAST.CDS.2384 or ERR171285.contigs.RAST.CDS.3111 or ERR171285.contigs.RAST.CDS.467
   MetaNetX MNXR27700

47. 11-methyl-dodecanoyl-ACPmalonyl-[acyl-carrier-protein] C-acyltransferase (decarboxylating) (3OAS11M12), EC 2.3.1.41
   11-methyl-dodecanoyl-ACP + proton + Malonyl-[acyl-carrier protein] → 13-methyl-3-oxo-tetra-decanoyl-ACP + acyl carrier protein + Carbon dioxide  (cytoplasm)
   Genes: ERR171285.contigs.RAST.CDS.2387 and ERR171285.contigs.RAST.CDS.2383
   MetaNetX MNXR47565

48. 13-methyl-3-oxo-tetra-decanoyl-ACPNADP+ oxidoreductase (3OAR13M14), EC 1.1.1.100
   13-methyl-3-oxo-tetra-decanoyl-ACP + proton + Nicotinamide adenine dinucleotide phosphate - reduced ⇌ 13-methyl-3-hydroxy-tetra-decanoyl-ACP + Nicotinamide adenine dinucleotide phosphate  (cytoplasm)
   Genes: ERR171285.contigs.RAST.CDS.2384 or ERR171285.contigs.RAST.CDS.467 or ERR171285.contigs.RAST.CDS.3111
   MetaNetX MNXR27675

49. 13-methyl-3-hydroxy-tetra-decanoyl-ACP hydro-lyase (3HAD13M14), EC 4.2.1.59
   13-methyl-3-hydroxy-tetra-decanoyl-ACP → 13-methyl-trans-tetra-dec-2-enoyl-ACP + Water  (cytoplasm)
   MetaNetX MNXR27676

50. 13-methyl-trans-tetra-dec-2-enoyl-ACPNAD+ oxidoreductase (A-specific) (EAR13M14x), EC 1.3.1.9
   13-methyl-trans-tetra-dec-2-enoyl-ACP + proton + Nicotinamide adenine dinucleotide - reduced → 13-methyl-tetra-decanoyl-ACP + Nicotinamide adenine dinucleotide  (cytoplasm)
   MetaNetX MNXR27717

51. 13-methyl-tetra-decanoyl-ACPmalonyl-[acyl-carrier-protein] C-acyltransferase (decarboxylating) (3OAS13M14), EC 2.3.1.41
   13-methyl-tetra-decanoyl-ACP + proton + Malonyl-[acyl-carrier protein] → 15-methyl-3-oxo-hexa-decanoyl-ACP + acyl carrier protein + Carbon dioxide  (cytoplasm)
   Genes: ERR171285.contigs.RAST.CDS.2387 and ERR171285.contigs.RAST.CDS.2383
   MetaNetX MNXR47566

52. 15-methyl-3-oxo-hexa-decanoyl-ACPNADP+ oxidoreductase (3OAR15M16), EC 1.1.1.100
   15-methyl-3-oxo-hexa-decanoyl-ACP + proton + Nicotinamide adenine dinucleotide phosphate - reduced ⇌ 15-methyl-3-hydroxy-hexa-decanoyl-ACP + Nicotinamide adenine dinucleotide phosphate  (cytoplasm)
   Genes: ERR171285.contigs.RAST.CDS.467 or ERR171285.contigs.RAST.CDS.3111 or ERR171285.contigs.RAST.CDS.2384
   MetaNetX MNXR27679

53. 15-methyl-3-hydroxy-hexa-decanoyl-ACP hydro-lyase (3HAD15M16), EC 4.2.1.59
   15-methyl-3-hydroxy-hexa-decanoyl-ACP → 15-methyl-trans-hexa-dec-2-enoyl-ACP + Water  (cytoplasm)
   MetaNetX MNXR27680

54. 15mtpalm2eACP[c][e]:nad[c]P+ oxidoreductase (A-specific) (EAR15M16), EC 1.3.1.10
   15-methyl-trans-hexa-dec-2-enoyl-ACP + proton + Nicotinamide adenine dinucleotide phosphate - reduced → 15-methyl-hexa-decanoyl-ACP + Nicotinamide adenine dinucleotide phosphate  (cytoplasm)
   MetaNetX MNXR27681

55. 3-oxoacyl-[acyl-carrier-protein] synthase (n-C12:0) (3OAS120), EC 2.3.1.41
   Decanoyl-ACP (n-C10:0ACP) + proton + Malonyl-[acyl-carrier protein] → 3-Oxododecanoyl-[acyl-carrier protein] + acyl carrier protein + Carbon dioxide  (cytoplasm)
   Genes: ERR171285.contigs.RAST.CDS.2383 and ERR171285.contigs.RAST.CDS.2387
   MetaNetX MNXR81381

56. 3-oxoacyl-[acyl-carrier-protein] reductase (n-C12:0) (3OAR120), EC 1.1.1.100
   3-Oxododecanoyl-[acyl-carrier protein] + proton + Nicotinamide adenine dinucleotide phosphate - reduced ⇌ (R)-3-Hydroxydodecanoyl-[acyl-carrier protein] + Nicotinamide adenine dinucleotide phosphate  (cytoplasm)
   Genes: ERR171285.contigs.RAST.CDS.2384 or ERR171285.contigs.RAST.CDS.467 or ERR171285.contigs.RAST.CDS.3111
   MetaNetX MNXR68184

57. 12-methyl-tridecanoyl-ACPmalonyl-[acyl-carrier-protein] C-acyltransferase (decarboxylating) (3OAS12M13), EC 2.3.1.41
   12-methyl-tridecanoyl-ACP + proton + Malonyl-[acyl-carrier protein] → 14-methyl-3-oxo-pentadecanoyl-ACP + acyl carrier protein + Carbon dioxide  (cytoplasm)
   Genes: ERR171285.contigs.RAST.CDS.2383 and ERR171285.contigs.RAST.CDS.2387
   MetaNetX MNXR47573

58. 14-methyl-3-oxo-pentadecanoyl-ACPNADP+ oxidoreductase (3OAR14M15), EC 1.1.1.100
   14-methyl-3-oxo-pentadecanoyl-ACP + proton + Nicotinamide adenine dinucleotide phosphate - reduced ⇌ 14-methyl-3-hydroxy-pentadecanoyl-ACP + Nicotinamide adenine dinucleotide phosphate  (cytoplasm)
   Genes: ERR171285.contigs.RAST.CDS.2384 or ERR171285.contigs.RAST.CDS.3111 or ERR171285.contigs.RAST.CDS.467
   MetaNetX MNXR27704

59. 3-oxoacyl-[acyl-carrier-protein] synthase (n-C16:0) (3OAS160), EC 2.3.1.41
   proton + Malonyl-[acyl-carrier protein] + Myristoyl-ACP (n-C14:0ACP) → 3-Oxohexadecanoyl-[acyl-carrier protein] + acyl carrier protein + Carbon dioxide  (cytoplasm)
   Genes: ERR171285.contigs.RAST.CDS.2383 and ERR171285.contigs.RAST.CDS.2387
   MetaNetX MNXR81383

60. 3-oxoacyl-[acyl-carrier-protein] reductase (n-C16:0) (3OAR160), EC 1.1.1.100
   3-Oxohexadecanoyl-[acyl-carrier protein] + proton + Nicotinamide adenine dinucleotide phosphate - reduced ⇌ R-3-hydroxypalmitoyl-[acyl-carrier protein] + Nicotinamide adenine dinucleotide phosphate  (cytoplasm)
   Genes: ERR171285.contigs.RAST.CDS.2384 or ERR171285.contigs.RAST.CDS.3111 or ERR171285.contigs.RAST.CDS.467
   MetaNetX MNXR68186

61. 3-oxoacyl-[acyl-carrier-protein] synthase (n-C18:0) (3OAS180), EC 2.3.1.41
   proton + Malonyl-[acyl-carrier protein] + Palmitoyl-ACP (n-C16:0ACP) → 3-Oxooctadecanoyl-[acyl-carrier protein] + acyl carrier protein + Carbon dioxide  (cytoplasm)
   Genes: ERR171285.contigs.RAST.CDS.2387 and ERR171285.contigs.RAST.CDS.2383
   MetaNetX MNXR79893

62. 3-oxoacyl-[acyl-carrier-protein] reductase (n-C18:0) (3OAR180), EC 1.1.1.100
   3-Oxooctadecanoyl-[acyl-carrier protein] + proton + Nicotinamide adenine dinucleotide phosphate - reduced ⇌ (R)-3-Hydroxyoctadecanoyl-[acyl-carrier protein] + Nicotinamide adenine dinucleotide phosphate  (cytoplasm)
   Genes: ERR171285.contigs.RAST.CDS.467 or ERR171285.contigs.RAST.CDS.3111 or ERR171285.contigs.RAST.CDS.2384
   MetaNetX MNXR27735

63. 2-methylpropionyl-ACPmalonyl-[acyl-carrier-protein] C-acyltransferase (decarboxylating) (3OAS2M3), EC 2.3.1.41
   2-methylpropionyl-ACP,isobutyryl-ACP + proton + Malonyl-[acyl-carrier protein] → 4-methyl-3-oxo-pentanoyl-ACP + acyl carrier protein + Carbon dioxide  (cytoplasm)
   Genes: ERR171285.contigs.RAST.CDS.2387 and ERR171285.contigs.RAST.CDS.2383
   MetaNetX MNXR47568

64. 4-methyl-3-oxo-pentanoyl-ACPNADP+ oxidoreductase (3OAR4M5), EC 1.1.1.100
   4-methyl-3-oxo-pentanoyl-ACP + proton + Nicotinamide adenine dinucleotide phosphate - reduced ⇌ 4-methyl-3-hydroxy-pentanoyl-ACP + Nicotinamide adenine dinucleotide phosphate  (cytoplasm)
   Genes: ERR171285.contigs.RAST.CDS.2384 or ERR171285.contigs.RAST.CDS.3111 or ERR171285.contigs.RAST.CDS.467
   MetaNetX MNXR27684

65. 3-methylbutanoyl-ACPmalonyl-[acyl-carrier-protein] C-acyltransferase (decarboxylating) (3OAS3M4), EC 2.3.1.41
   3-methylbutanoyl-ACP,isovaleryl-ACP + proton + Malonyl-[acyl-carrier protein] → 5-methyl-3-oxo-hexanoyl-ACP + acyl carrier protein + Carbon dioxide  (cytoplasm)
   Genes: ERR171285.contigs.RAST.CDS.2383 and ERR171285.contigs.RAST.CDS.2387
   MetaNetX MNXR47561

66. 5-methyl-3-oxo-hexanoyl-ACPNADP+ oxidoreductase (3OAR5M6), EC 1.1.1.100
   5-methyl-3-oxo-hexanoyl-ACP + proton + Nicotinamide adenine dinucleotide phosphate - reduced ⇌ 5-methyl-3-hydroxy-hexanoyl-ACP + Nicotinamide adenine dinucleotide phosphate  (cytoplasm)
   Genes: ERR171285.contigs.RAST.CDS.467 or ERR171285.contigs.RAST.CDS.3111 or ERR171285.contigs.RAST.CDS.2384
   MetaNetX MNXR27659

67. 5-methyl-3-hydroxy-hexanoyl-ACP hydro-lyase (3HAD5M6), EC 4.2.1.59
   5-methyl-3-hydroxy-hexanoyl-ACP → 5-methyl-trans-hex-2-enoyl-ACP + Water  (cytoplasm)
   MetaNetX MNXR27660

68. 5mthex2eACP[c][e]:nad[c]P+ oxidoreductase (A-specific) (EAR5M6), EC 1.3.1.10
   5-methyl-trans-hex-2-enoyl-ACP + proton + Nicotinamide adenine dinucleotide phosphate - reduced → 5-methyl-hexanoyl-ACP + Nicotinamide adenine dinucleotide phosphate  (cytoplasm)
   MetaNetX MNXR27661

69. 5-methyl-hexanoyl-ACPmalonyl-[acyl-carrier-protein] C-acyltransferase (decarboxylating) (3OAS5M6), EC 2.3.1.41
   5-methyl-hexanoyl-ACP + proton + Malonyl-[acyl-carrier protein] → 7-methyl-3-oxo-octanoyl-ACP + acyl carrier protein + Carbon dioxide  (cytoplasm)
   Genes: ERR171285.contigs.RAST.CDS.2383 and ERR171285.contigs.RAST.CDS.2387
   MetaNetX MNXR47562

70. 7-methyl-3-oxo-octanoyl-ACPNADP+ oxidoreductase (3OAR7M8), EC 1.1.1.100
   7-methyl-3-oxo-octanoyl-ACP + proton + Nicotinamide adenine dinucleotide phosphate - reduced ⇌ 7-methyl-3-hydroxy-octanoyl-ACP + Nicotinamide adenine dinucleotide phosphate  (cytoplasm)
   Genes: ERR171285.contigs.RAST.CDS.2384 or ERR171285.contigs.RAST.CDS.467 or ERR171285.contigs.RAST.CDS.3111
   MetaNetX MNXR27663

71. 7-methyl-3-hydroxy-octanoyl-ACP hydro-lyase (3HAD7M8), EC 4.2.1.59
   7-methyl-3-hydroxy-octanoyl-ACP → 7-methyl-trans-oct-2-enoyl-ACP + Water  (cytoplasm)
   MetaNetX MNXR27664

72. 7mtoct2eACP[c][e]:nad[c]P+ oxidoreductase (A-specific) (EAR7M8), EC 1.3.1.10
   7-methyl-trans-oct-2-enoyl-ACP + proton + Nicotinamide adenine dinucleotide phosphate - reduced → 7-methyl-octanoyl-ACP + Nicotinamide adenine dinucleotide phosphate  (cytoplasm)
   MetaNetX MNXR27665

73. 7-methyl-octanoyl-ACPmalonyl-[acyl-carrier-protein] C-acyltransferase (decarboxylating) (3OAS7M8), EC 2.3.1.41
   7-methyl-octanoyl-ACP + proton + Malonyl-[acyl-carrier protein] → 9-methyl-3-oxo-decanoyl-ACP + acyl carrier protein + Carbon dioxide  (cytoplasm)
   Genes: ERR171285.contigs.RAST.CDS.2383 and ERR171285.contigs.RAST.CDS.2387
   MetaNetX MNXR47563

74. 9-methyl-3-oxo-decanoyl-ACPNADP+ oxidoreductase (3OAR9M10), EC 1.1.1.100
   9-methyl-3-oxo-decanoyl-ACP + proton + Nicotinamide adenine dinucleotide phosphate - reduced ⇌ 9-methyl-3-hydroxy-decanoyl-ACP + Nicotinamide adenine dinucleotide phosphate  (cytoplasm)
   Genes: ERR171285.contigs.RAST.CDS.2384 or ERR171285.contigs.RAST.CDS.3111 or ERR171285.contigs.RAST.CDS.467
   MetaNetX MNXR27667

75. 9-methyl-3-hydroxy-decanoyl-ACP hydro-lyase (3HAD9M10), EC 4.2.1.59
   9-methyl-3-hydroxy-decanoyl-ACP → 9-methyl-trans-dec-2-enoyl-ACP + Water  (cytoplasm)
   MetaNetX MNXR27668

76. 9-methyl-trans-dec-2-enoyl-ACPNAD+ oxidoreductase (A-specific) (EAR9M10x), EC 1.3.1.9
   9-methyl-trans-dec-2-enoyl-ACP + proton + Nicotinamide adenine dinucleotide - reduced → 9-methyl-decanoyl-ACP + Nicotinamide adenine dinucleotide  (cytoplasm)
   MetaNetX MNXR27715

77. 9-methyl-decanoyl-ACPmalonyl-[acyl-carrier-protein] C-acyltransferase (decarboxylating) (3OAS9M10), EC 2.3.1.41
   9-methyl-decanoyl-ACP + proton + Malonyl-[acyl-carrier protein] → 11-methyl-3-oxo-dodecanoyl-ACP + acyl carrier protein + Carbon dioxide  (cytoplasm)
   Genes: ERR171285.contigs.RAST.CDS.2383 and ERR171285.contigs.RAST.CDS.2387
   MetaNetX MNXR47564

78. 11-methyl-3-oxo-dodecanoyl-ACPNADP+ oxidoreductase (3OAR11M12), EC 1.1.1.100
   11-methyl-3-oxo-dodecanoyl-ACP + proton + Nicotinamide adenine dinucleotide phosphate - reduced ⇌ 11-methyl-3-hydroxy-dodecanoyl-ACP + Nicotinamide adenine dinucleotide phosphate  (cytoplasm)
   Genes: ERR171285.contigs.RAST.CDS.2384 or ERR171285.contigs.RAST.CDS.3111 or ERR171285.contigs.RAST.CDS.467
   MetaNetX MNXR27671

79. 11-methyl-3-hydroxy-dodecanoyl-ACP hydro-lyase (3HAD11M12), EC 4.2.1.59
   11-methyl-3-hydroxy-dodecanoyl-ACP → 11-methyl-trans-dodec-2-enoyl-ACP + Water  (cytoplasm)
   MetaNetX MNXR27672

80. 11-methyl-trans-dodec-2-enoyl-ACPNAD+ oxidoreductase (A-specific) (EAR11M12x), EC 1.3.1.9
   11-methyl-trans-dodec-2-enoyl-ACP + proton + Nicotinamide adenine dinucleotide - reduced → 11-methyl-dodecanoyl-ACP + Nicotinamide adenine dinucleotide  (cytoplasm)
   MetaNetX MNXR27716

81. 4-methyl-3-oxo-hexanoyl-ACPmalonyl-[acyl-carrier-protein] C-acyltransferase (decarboxylating) (3OAS4M3O6), EC 2.3.1.41
   2-methylbutanoyl-ACP,2-methylbutyryl-ACP + proton + Malonyl-[acyl-carrier protein] → 4-methyl-3-oxo-hexanoyl-ACP + acyl carrier protein + Carbon dioxide  (cytoplasm)
   Genes: ERR171285.contigs.RAST.CDS.2387 and ERR171285.contigs.RAST.CDS.2383
   MetaNetX MNXR47554

82. 4-methyl-3-oxo-hexanoyl-ACPNADP+ oxidoreductase (3OAR4M6), EC 1.1.1.100
   4-methyl-3-oxo-hexanoyl-ACP + proton + Nicotinamide adenine dinucleotide phosphate - reduced ⇌ 4-methyl-3-hydroxy-hexanoyl-ACP + Nicotinamide adenine dinucleotide phosphate  (cytoplasm)
   Genes: ERR171285.contigs.RAST.CDS.2384 or ERR171285.contigs.RAST.CDS.3111 or ERR171285.contigs.RAST.CDS.467
   MetaNetX MNXR27634

83. 4-methyl-3-hydroxy-hexanoyl-ACP hydro-lyase (3HAD4M6), EC 4.2.1.59
   4-methyl-3-hydroxy-hexanoyl-ACP → 4-methyl-trans-hex-2-enoyl-ACP + Water  (cytoplasm)
   MetaNetX MNXR27635

84. 4mthex2eACP[c][e]:nad[c]P+ oxidoreductase (A-specific) (EAR4M6), EC 1.3.1.10
   4-methyl-trans-hex-2-enoyl-ACP + proton + Nicotinamide adenine dinucleotide phosphate - reduced → 4-methyl-hexanoyl-ACP + Nicotinamide adenine dinucleotide phosphate  (cytoplasm)
   MetaNetX MNXR27636

85. 4-methyl-hexanoyl-ACPmalonyl-[acyl-carrier-protein] C-acyltransferase (decarboxylating) (3OAS4M6), EC 2.3.1.41
   4-methyl-hexanoyl-ACP + proton + Malonyl-[acyl-carrier protein] → 6-methyl-3-oxo-octanoyl-ACP + acyl carrier protein + Carbon dioxide  (cytoplasm)
   Genes: ERR171285.contigs.RAST.CDS.2383 and ERR171285.contigs.RAST.CDS.2387
   MetaNetX MNXR47555

86. 6-methyl-3-oxo-octanoyl-ACPNADP+ oxidoreductase (3OAR6M8), EC 1.1.1.100
   6-methyl-3-oxo-octanoyl-ACP + proton + Nicotinamide adenine dinucleotide phosphate - reduced ⇌ 6-methyl-3-hydroxy-octanoyl-ACP + Nicotinamide adenine dinucleotide phosphate  (cytoplasm)
   Genes: ERR171285.contigs.RAST.CDS.2384 or ERR171285.contigs.RAST.CDS.467 or ERR171285.contigs.RAST.CDS.3111
   MetaNetX MNXR27638

87. 6-methyl-3-hydroxy-octanoyl-ACP hydro-lyase (3HAD6M8), EC 4.2.1.59
   6-methyl-3-hydroxy-octanoyl-ACP → 6-methyl-trans-oct-2-enoyl-ACP + Water  (cytoplasm)
   MetaNetX MNXR27639

88. 6-methyl-trans-oct-2-enoyl-ACPNAD+ oxidoreductase (A-specific) (EAR6M8x), EC 1.3.1.9
   6-methyl-trans-oct-2-enoyl-ACP + proton + Nicotinamide adenine dinucleotide - reduced → 6-methyl-octanoyl-ACP + Nicotinamide adenine dinucleotide  (cytoplasm)
   MetaNetX MNXR27708

89. 6-methyl-octanoyl-ACPmalonyl-[acyl-carrier-protein] C-acyltransferase (decarboxylating) (3OAS6M8), EC 2.3.1.41
   6-methyl-octanoyl-ACP + proton + Malonyl-[acyl-carrier protein] → 8-methyl-3-oxo-decanoyl-ACP + acyl carrier protein + Carbon dioxide  (cytoplasm)
   Genes: ERR171285.contigs.RAST.CDS.2387 and ERR171285.contigs.RAST.CDS.2383
   MetaNetX MNXR47556

90. 8-methyl-3-oxo-decanoyl-ACPNADP+ oxidoreductase (3OAR8M10), EC 1.1.1.100
   8-methyl-3-oxo-decanoyl-ACP + proton + Nicotinamide adenine dinucleotide phosphate - reduced ⇌ 8-methyl-3-hydroxy-decanoyl-ACP + Nicotinamide adenine dinucleotide phosphate  (cytoplasm)
   Genes: ERR171285.contigs.RAST.CDS.3111 or ERR171285.contigs.RAST.CDS.467 or ERR171285.contigs.RAST.CDS.2384
   MetaNetX MNXR27642

91. 8-methyl-3-hydroxy-decanoyl-ACP hydro-lyase (3HAD8M10), EC 4.2.1.59
   8-methyl-3-hydroxy-decanoyl-ACP → 8-methyl-trans-dec-2-enoyl-ACP + Water  (cytoplasm)
   MetaNetX MNXR27643

92. 8-methyl-trans-dec-2-enoyl-ACPNAD+ oxidoreductase (A-specific) (EAR8M10x), EC 1.3.1.9
   8-methyl-trans-dec-2-enoyl-ACP + proton + Nicotinamide adenine dinucleotide - reduced → 8-methyl-decanoyl-ACP + Nicotinamide adenine dinucleotide  (cytoplasm)
   MetaNetX MNXR27709

93. 8-methyl-decanoyl-ACPmalonyl-[acyl-carrier-protein] C-acyltransferase (decarboxylating) (3OAS8M10), EC 2.3.1.41
   8-methyl-decanoyl-ACP + proton + Malonyl-[acyl-carrier protein] → 10-methyl-3-oxo-dodecanoyl-ACP + acyl carrier protein + Carbon dioxide  (cytoplasm)
   Genes: ERR171285.contigs.RAST.CDS.2383 and ERR171285.contigs.RAST.CDS.2387
   MetaNetX MNXR47557

94. 10-methyl-3-oxo-dodecanoyl-ACPNADP+ oxidoreductase (3OAR10M12), EC 1.1.1.100
   10-methyl-3-oxo-dodecanoyl-ACP + proton + Nicotinamide adenine dinucleotide phosphate - reduced ⇌ 10-methyl-3-hydroxy-dodecanoyl-ACP + Nicotinamide adenine dinucleotide phosphate  (cytoplasm)
   Genes: ERR171285.contigs.RAST.CDS.467 or ERR171285.contigs.RAST.CDS.3111 or ERR171285.contigs.RAST.CDS.2384
   MetaNetX MNXR27646

95. 4-methyl-pentanoyl-ACPmalonyl-[acyl-carrier-protein] C-acyltransferase (decarboxylating) (3OAS4M5), EC 2.3.1.41
   4-methyl-pentanoyl-ACP + proton + Malonyl-[acyl-carrier protein] → 6-methyl-3-oxo-heptanoyl-ACP + acyl carrier protein + Carbon dioxide  (cytoplasm)
   Genes: ERR171285.contigs.RAST.CDS.2387 and ERR171285.contigs.RAST.CDS.2383
   MetaNetX MNXR47569

96. 6-methyl-3-oxo-heptanoyl-ACPNADP+ oxidoreductase (3OAR6M7), EC 1.1.1.100
   6-methyl-3-oxo-heptanoyl-ACP + proton + Nicotinamide adenine dinucleotide phosphate - reduced ⇌ 6-methyl-3-hydroxy-heptanoyl-ACP + Nicotinamide adenine dinucleotide phosphate  (cytoplasm)
   Genes: ERR171285.contigs.RAST.CDS.2384 or ERR171285.contigs.RAST.CDS.3111 or ERR171285.contigs.RAST.CDS.467
   MetaNetX MNXR27688

97. 3-oxoacyl-[acyl-carrier-protein] synthase (n-C6:0) (3OAS60), EC 2.3.1.41
   Butyryl-ACP (n-C4:0ACP) + proton + Malonyl-[acyl-carrier protein] → 3-Oxohexanoyl-[acyl-carrier protein] + acyl carrier protein + Carbon dioxide  (cytoplasm)
   Genes: ERR171285.contigs.RAST.CDS.2383 and ERR171285.contigs.RAST.CDS.2387
   MetaNetX MNXR81385

98. 3-oxoacyl-[acyl-carrier-protein] reductase (n-C6:0) (3OAR60), EC 1.1.1.100
   3-Oxohexanoyl-[acyl-carrier protein] + proton + Nicotinamide adenine dinucleotide phosphate - reduced ⇌ (R)-3-Hydroxyhexanoyl-[acyl-carrier protein] + Nicotinamide adenine dinucleotide phosphate  (cytoplasm)
   Genes: ERR171285.contigs.RAST.CDS.2384 or ERR171285.contigs.RAST.CDS.3111 or ERR171285.contigs.RAST.CDS.467
   MetaNetX MNXR68190

99. 6-methyl-heptanoyl-ACPmalonyl-[acyl-carrier-protein] C-acyltransferase (decarboxylating) (3OAS6M7), EC 2.3.1.41
   6-methyl-heptanoyl-ACP + proton + Malonyl-[acyl-carrier protein] → 8-methyl-3-oxo-nonanoyl-ACP + acyl carrier protein + Carbon dioxide  (cytoplasm)
   Genes: ERR171285.contigs.RAST.CDS.2387 and ERR171285.contigs.RAST.CDS.2383
   MetaNetX MNXR47570

100. 8-methyl-3-oxo-nonanoyl-ACPNADP+ oxidoreductase (3OAR8M9), EC 1.1.1.100
   8-methyl-3-oxo-nonanoyl-ACP + proton + Nicotinamide adenine dinucleotide phosphate - reduced ⇌ 8-methyl-3-hydroxy-nonanoyl-ACP + Nicotinamide adenine dinucleotide phosphate  (cytoplasm)
   Genes: ERR171285.contigs.RAST.CDS.3111 or ERR171285.contigs.RAST.CDS.467 or ERR171285.contigs.RAST.CDS.2384
   MetaNetX MNXR27692

101. 3-oxoacyl-[acyl-carrier-protein] synthase (n-C8:0) (3OAS80), EC 2.3.1.41
   proton + Hexanoyl-ACP (n-C6:0ACP) + Malonyl-[acyl-carrier protein] → 3-Oxooctanoyl-[acyl-carrier protein] + acyl carrier protein + Carbon dioxide  (cytoplasm)
   Genes: ERR171285.contigs.RAST.CDS.2383 and ERR171285.contigs.RAST.CDS.2387
   MetaNetX MNXR81386

102. 3-oxoacyl-[acyl-carrier-protein] reductase (n-C8:0) (3OAR80), EC 1.1.1.100
   3-Oxooctanoyl-[acyl-carrier protein] + proton + Nicotinamide adenine dinucleotide phosphate - reduced ⇌ (R)-3-Hydroxyoctanoyl-[acyl-carrier protein] + Nicotinamide adenine dinucleotide phosphate  (cytoplasm)
   Genes: ERR171285.contigs.RAST.CDS.2384 or ERR171285.contigs.RAST.CDS.467 or ERR171285.contigs.RAST.CDS.3111
   MetaNetX MNXR68191

103. 8-methyl-nonanoyl-ACPmalonyl-[acyl-carrier-protein] C-acyltransferase (decarboxylating) (3OAS8M9), EC 2.3.1.41
   8-methyl-nonanoyl-ACP + proton + Malonyl-[acyl-carrier protein] → 10-methyl-3-oxo-undecanoyl-ACP + acyl carrier protein + Carbon dioxide  (cytoplasm)
   Genes: ERR171285.contigs.RAST.CDS.2387 and ERR171285.contigs.RAST.CDS.2383
   MetaNetX MNXR47571

104. 10-methyl-3-oxo-undecanoyl-ACPNADP+ oxidoreductase (3OAR10M11), EC 1.1.1.100
   10-methyl-3-oxo-undecanoyl-ACP + proton + Nicotinamide adenine dinucleotide phosphate - reduced ⇌ 10-methyl-3-hydroxy-undecanoyl-ACP + Nicotinamide adenine dinucleotide phosphate  (cytoplasm)
   Genes: ERR171285.contigs.RAST.CDS.2384 or ERR171285.contigs.RAST.CDS.467 or ERR171285.contigs.RAST.CDS.3111
   MetaNetX MNXR27696

105. beta-ketoacyl-ACP synthase (KAS14), EC 2.3.1.41
   Acetyl-ACP + proton + Malonyl-[acyl-carrier protein] → acyl carrier protein + Acetoacetyl-ACP + Carbon dioxide  (cytoplasm)
   Genes: ERR171285.contigs.RAST.CDS.2383 and ERR171285.contigs.RAST.CDS.2387
   MetaNetX MNXR83172

106. 3-oxoacyl-[acyl-carrier-protein] reductase (n-C4:0) (3OAR40), EC 1.1.1.100
   Acetoacetyl-ACP + proton + Nicotinamide adenine dinucleotide phosphate - reduced ⇌ (3R)-3-Hydroxyacyl-[acyl-carrier protein] + Nicotinamide adenine dinucleotide phosphate  (cytoplasm)
   Genes: ERR171285.contigs.RAST.CDS.2384 or ERR171285.contigs.RAST.CDS.3111 or ERR171285.contigs.RAST.CDS.467
   MetaNetX MNXR74285

Genes: ERR171285.contigs.RAST.CDS.2384, ERR171285.contigs.RAST.CDS.3111, ERR171285.contigs.RAST.CDS.467, ERR171285.contigs.RAST.CDS.2387, ERR171285.contigs.RAST.CDS.2383, ERR171285.contigs.RAST.CDS.3162, ERR171285.contigs.RAST.CDS.1857, ERR171285.contigs.RAST.CDS.3133, ERR171285.contigs.RAST.CDS.3108, ERR171285.contigs.RAST.CDS.176, ERR171285.contigs.RAST.CDS.220, ERR171285.contigs.RAST.CDS.771, ERR171285.contigs.RAST.CDS.802, ERR171285.contigs.RAST.CDS.3155, ERR171285.contigs.RAST.CDS.3107